A KEGG organism pathway
Organism: Amycolatopsis sp. DSM 110486 (Prokaryotes > Bacteria > Actinomycetota > Amycolatopsis)
Genes are placed on KEGG's reference pathway by orthology. The organism may not use every step.
Only part of this genome's gene assignments is listed here.

## Reactions
- Formamide => Ammonia. Formamide + H2O <=> Formate + Ammonia (R00524, EC 3.5.1.49). Catalysed by formamidase: K1T34_10555.
- Glycine <=> L-Serine. 5,10-Methylenetetrahydrofolate + Glycine + H2O <=> Tetrahydrofolate + L-Serine (R00945, EC 2.1.2.1). Catalysed by glycine hydroxymethyltransferase: K1T34_43885.

The pathway described above: Cyanoamino acid metabolism - Amycolatopsis sp. DSM 110486
KEGG pathway amyd00460
Class: Metabolism > Metabolism of other amino acids
